One subsystem of ecModel_batch (SysBioChalmers/EnzymeConstrained_humanModels), a genome-scale metabolic model of Homo sapiens: 242 reactions and 5 genes.

reaction | equation | compartment | EC | gene rule | PMID
(arm) | H2O + propanoyl-CoA → pmet_HMR_0154 | cytosol | - | ACOT7 or ACOT2 or ACOT9 or ACOT1 | -
(No1) | 8.4175e-07 prot_O00154 [extracellular] + pmet_HMR_0154 [cytosol] → CoA [cytosol] + H+ [cytosol] + propanoate [cytosol] | several | - | ACOT7 | -
(No2) | 8.4175e-07 prot_P49753 [extracellular] + pmet_HMR_0154 [cytosol] → CoA [cytosol] + H+ [cytosol] + propanoate [cytosol] | several | - | ACOT2 | -
(No3) | pmet_HMR_0154 [cytosol] + 1.5964e-07 prot_Q9Y305 [extracellular] → CoA [cytosol] + H+ [cytosol] + propanoate [cytosol] | several | - | ACOT9 | -
(No4) | 8.4175e-07 prot_Q86TX2 [extracellular] + pmet_HMR_0154 [cytosol] → CoA [cytosol] + H+ [cytosol] + propanoate [cytosol] | several | - | ACOT1 | -
(arm) | H2O + lauroyl-CoA → pmet_HMR_0189 | cytosol | - | ACOT7 or ACOT2 or ACOT1 | -
(No1) | 2.7421e-05 prot_O00154 [extracellular] + pmet_HMR_0189 [cytosol] → CoA [cytosol] + H+ [cytosol] + lauric acid [cytosol] | several | - | ACOT7 | -
(No2) | 2.7421e-05 prot_P49753 [extracellular] + pmet_HMR_0189 [cytosol] → CoA [cytosol] + H+ [cytosol] + lauric acid [cytosol] | several | - | ACOT2 | -
(No3) | 2.7421e-05 prot_Q86TX2 [extracellular] + pmet_HMR_0189 [cytosol] → CoA [cytosol] + H+ [cytosol] + lauric acid [cytosol] | several | - | ACOT1 | -
(arm) | H2O + tridecanoyl-CoA → pmet_HMR_0193 | cytosol | - | ACOT7 or ACOT2 or ACOT1 | -
(No1) | 8.4175e-07 prot_O00154 [extracellular] + pmet_HMR_0193 [cytosol] → CoA [cytosol] + H+ [cytosol] + tridecylic acid [cytosol] | several | - | ACOT7 | -
(No2) | 8.4175e-07 prot_P49753 [extracellular] + pmet_HMR_0193 [cytosol] → CoA [cytosol] + H+ [cytosol] + tridecylic acid [cytosol] | several | - | ACOT2 | -
(No3) | 8.4175e-07 prot_Q86TX2 [extracellular] + pmet_HMR_0193 [cytosol] → CoA [cytosol] + H+ [cytosol] + tridecylic acid [cytosol] | several | - | ACOT1 | -
(arm) | H2O + myristoyl-CoA → pmet_HMR_0197 | cytosol | - | ACOT7 or ACOT2 or ACOT1 | -
(No1) | 8.4175e-07 prot_O00154 [extracellular] + pmet_HMR_0197 [cytosol] → CoA [cytosol] + H+ [cytosol] + myristic acid [cytosol] | several | - | ACOT7 | -
(No2) | 8.4175e-07 prot_P49753 [extracellular] + pmet_HMR_0197 [cytosol] → CoA [cytosol] + H+ [cytosol] + myristic acid [cytosol] | several | - | ACOT2 | -
(No3) | 8.4175e-07 prot_Q86TX2 [extracellular] + pmet_HMR_0197 [cytosol] → CoA [cytosol] + H+ [cytosol] + myristic acid [cytosol] | several | - | ACOT1 | -
(arm) | (9E)-tetradecenoyl-CoA + H2O → pmet_HMR_0201 | cytosol | - | ACOT7 or ACOT2 or ACOT1 | -
(No1) | 8.4175e-07 prot_O00154 [extracellular] + pmet_HMR_0201 [cytosol] → (9E)-tetradecenoic acid [cytosol] + CoA [cytosol] + H+ [cytosol] | several | - | ACOT7 | -
(No2) | 8.4175e-07 prot_P49753 [extracellular] + pmet_HMR_0201 [cytosol] → (9E)-tetradecenoic acid [cytosol] + CoA [cytosol] + H+ [cytosol] | several | - | ACOT2 | -
(No3) | 8.4175e-07 prot_Q86TX2 [extracellular] + pmet_HMR_0201 [cytosol] → (9E)-tetradecenoic acid [cytosol] + CoA [cytosol] + H+ [cytosol] | several | - | ACOT1 | -
(arm) | (7Z)-tetradecenoyl-CoA + H2O → pmet_HMR_0206 | cytosol | - | ACOT7 or ACOT2 or ACOT1 | -
(No1) | 8.4175e-07 prot_O00154 [extracellular] + pmet_HMR_0206 [cytosol] → (7Z)-tetradecenoic acid [cytosol] + CoA [cytosol] + H+ [cytosol] | several | - | ACOT7 | -
(No2) | 8.4175e-07 prot_P49753 [extracellular] + pmet_HMR_0206 [cytosol] → (7Z)-tetradecenoic acid [cytosol] + CoA [cytosol] + H+ [cytosol] | several | - | ACOT2 | -
(No3) | 8.4175e-07 prot_Q86TX2 [extracellular] + pmet_HMR_0206 [cytosol] → (7Z)-tetradecenoic acid [cytosol] + CoA [cytosol] + H+ [cytosol] | several | - | ACOT1 | -
(arm) | 5-tetradecenoyl-CoA + H2O → pmet_HMR_0210 | cytosol | - | ACOT7 or ACOT2 or ACOT1 | -
(No1) | 8.4175e-07 prot_O00154 [extracellular] + pmet_HMR_0210 [cytosol] → CoA [cytosol] + H+ [cytosol] + physeteric acid [cytosol] | several | - | ACOT7 | -
(No2) | 8.4175e-07 prot_P49753 [extracellular] + pmet_HMR_0210 [cytosol] → CoA [cytosol] + H+ [cytosol] + physeteric acid [cytosol] | several | - | ACOT2 | -
(No3) | 8.4175e-07 prot_Q86TX2 [extracellular] + pmet_HMR_0210 [cytosol] → CoA [cytosol] + H+ [cytosol] + physeteric acid [cytosol] | several | - | ACOT1 | -
(arm) | H2O + pentadecanoyl-CoA → pmet_HMR_0214 | cytosol | - | ACOT7 or ACOT2 or ACOT1 | -
(No1) | 8.4175e-07 prot_O00154 [extracellular] + pmet_HMR_0214 [cytosol] → CoA [cytosol] + H+ [cytosol] + pentadecylic acid [cytosol] | several | - | ACOT7 | -
(No2) | 8.4175e-07 prot_P49753 [extracellular] + pmet_HMR_0214 [cytosol] → CoA [cytosol] + H+ [cytosol] + pentadecylic acid [cytosol] | several | - | ACOT2 | -
(No3) | 8.4175e-07 prot_Q86TX2 [extracellular] + pmet_HMR_0214 [cytosol] → CoA [cytosol] + H+ [cytosol] + pentadecylic acid [cytosol] | several | - | ACOT1 | -
(arm) | H2O + palmitoyl-CoA → pmet_HMR_0223 | cytosol | - | ACOT7 or ACOT2 or ACOT1 | -
(No1) | 0.0075075 prot_O00154 [extracellular] + pmet_HMR_0223 [cytosol] → CoA [cytosol] + H+ [cytosol] + palmitate [cytosol] | several | - | ACOT7 | -
(No2) | 0.0075075 prot_P49753 [extracellular] + pmet_HMR_0223 [cytosol] → CoA [cytosol] + H+ [cytosol] + palmitate [cytosol] | several | - | ACOT2 | -
(No3) | 0.0075075 prot_Q86TX2 [extracellular] + pmet_HMR_0223 [cytosol] → CoA [cytosol] + H+ [cytosol] + palmitate [cytosol] | several | - | ACOT1 | -
(arm) | H2O + palmitoleoyl-CoA → pmet_HMR_0230 | cytosol | - | ACOT7 or ACOT2 or ACOT1 | -
(No1) | 8.4175e-07 prot_O00154 [extracellular] + pmet_HMR_0230 [cytosol] → CoA [cytosol] + H+ [cytosol] + palmitolate [cytosol] | several | - | ACOT7 | -
(No2) | 8.4175e-07 prot_P49753 [extracellular] + pmet_HMR_0230 [cytosol] → CoA [cytosol] + H+ [cytosol] + palmitolate [cytosol] | several | - | ACOT2 | -
(No3) | 8.4175e-07 prot_Q86TX2 [extracellular] + pmet_HMR_0230 [cytosol] → CoA [cytosol] + H+ [cytosol] + palmitolate [cytosol] | several | - | ACOT1 | -
(arm) | 7-hexadecenoyl-CoA + H2O → pmet_HMR_0234 | cytosol | - | ACOT7 or ACOT2 or ACOT1 | -
(No1) | 8.4175e-07 prot_O00154 [extracellular] + pmet_HMR_0234 [cytosol] → 7-palmitoleic acid [cytosol] + CoA [cytosol] + H+ [cytosol] | several | - | ACOT7 | -
(No2) | 8.4175e-07 prot_P49753 [extracellular] + pmet_HMR_0234 [cytosol] → 7-palmitoleic acid [cytosol] + CoA [cytosol] + H+ [cytosol] | several | - | ACOT2 | -
(No3) | 8.4175e-07 prot_Q86TX2 [extracellular] + pmet_HMR_0234 [cytosol] → 7-palmitoleic acid [cytosol] + CoA [cytosol] + H+ [cytosol] | several | - | ACOT1 | -
(arm) | H2O + heptadecanoyl-CoA → pmet_HMR_0238 | cytosol | - | ACOT7 or ACOT2 or ACOT1 | -
(No1) | 8.4175e-07 prot_O00154 [extracellular] + pmet_HMR_0238 [cytosol] → CoA [cytosol] + H+ [cytosol] + margaric acid [cytosol] | several | - | ACOT7 | -
(No2) | 8.4175e-07 prot_P49753 [extracellular] + pmet_HMR_0238 [cytosol] → CoA [cytosol] + H+ [cytosol] + margaric acid [cytosol] | several | - | ACOT2 | -
(No3) | 8.4175e-07 prot_Q86TX2 [extracellular] + pmet_HMR_0238 [cytosol] → CoA [cytosol] + H+ [cytosol] + margaric acid [cytosol] | several | - | ACOT1 | -
(arm) | (10Z)-heptadecenoyl-CoA + H2O → pmet_HMR_0242 | cytosol | - | ACOT7 or ACOT2 or ACOT1 | -
(No1) | 8.4175e-07 prot_O00154 [extracellular] + pmet_HMR_0242 [cytosol] → (10Z)-heptadecenoic acid [cytosol] + CoA [cytosol] + H+ [cytosol] | several | - | ACOT7 | -
(No2) | 8.4175e-07 prot_P49753 [extracellular] + pmet_HMR_0242 [cytosol] → (10Z)-heptadecenoic acid [cytosol] + CoA [cytosol] + H+ [cytosol] | several | - | ACOT2 | -
(No3) | 8.4175e-07 prot_Q86TX2 [extracellular] + pmet_HMR_0242 [cytosol] → (10Z)-heptadecenoic acid [cytosol] + CoA [cytosol] + H+ [cytosol] | several | - | ACOT1 | -
(arm) | 9-heptadecenoyl-CoA + H2O → pmet_HMR_0246 | cytosol | - | ACOT7 or ACOT2 or ACOT1 | -
(No1) | 8.4175e-07 prot_O00154 [extracellular] + pmet_HMR_0246 [cytosol] → 9-heptadecylenic acid [cytosol] + CoA [cytosol] + H+ [cytosol] | several | - | ACOT7 | -
(No2) | 8.4175e-07 prot_P49753 [extracellular] + pmet_HMR_0246 [cytosol] → 9-heptadecylenic acid [cytosol] + CoA [cytosol] + H+ [cytosol] | several | - | ACOT2 | -
(No3) | 8.4175e-07 prot_Q86TX2 [extracellular] + pmet_HMR_0246 [cytosol] → 9-heptadecylenic acid [cytosol] + CoA [cytosol] + H+ [cytosol] | several | - | ACOT1 | -
(arm) | H2O + stearoyl-CoA → pmet_HMR_0250 | cytosol | - | ACOT7 or ACOT2 or ACOT1 | -
(No1) | 0.01462 prot_O00154 [extracellular] + pmet_HMR_0250 [cytosol] → CoA [cytosol] + H+ [cytosol] + stearate [cytosol] | several | - | ACOT7 | -
(No2) | 0.01462 prot_P49753 [extracellular] + pmet_HMR_0250 [cytosol] → CoA [cytosol] + H+ [cytosol] + stearate [cytosol] | several | - | ACOT2 | -
(No3) | 0.01462 prot_Q86TX2 [extracellular] + pmet_HMR_0250 [cytosol] → CoA [cytosol] + H+ [cytosol] + stearate [cytosol] | several | - | ACOT1 | -
(arm) | (13Z)-octadecenoyl-CoA + H2O → pmet_HMR_0256 | cytosol | - | ACOT7 or ACOT2 or ACOT1 | -
(No1) | 8.4175e-07 prot_O00154 [extracellular] + pmet_HMR_0256 [cytosol] → (13Z)-octadecenoic acid [cytosol] + CoA [cytosol] + H+ [cytosol] | several | - | ACOT7 | -
(No2) | 8.4175e-07 prot_P49753 [extracellular] + pmet_HMR_0256 [cytosol] → (13Z)-octadecenoic acid [cytosol] + CoA [cytosol] + H+ [cytosol] | several | - | ACOT2 | -
(No3) | 8.4175e-07 prot_Q86TX2 [extracellular] + pmet_HMR_0256 [cytosol] → (13Z)-octadecenoic acid [cytosol] + CoA [cytosol] + H+ [cytosol] | several | - | ACOT1 | -
(arm) | cis-vaccenoyl-CoA + H2O → pmet_HMR_0260 | cytosol | - | ACOT7 or ACOT2 or ACOT1 | -
(No1) | 8.4175e-07 prot_O00154 [extracellular] + pmet_HMR_0260 [cytosol] → cis-vaccenic acid [cytosol] + CoA [cytosol] + H+ [cytosol] | several | - | ACOT7 | -
(No2) | 8.4175e-07 prot_P49753 [extracellular] + pmet_HMR_0260 [cytosol] → cis-vaccenic acid [cytosol] + CoA [cytosol] + H+ [cytosol] | several | - | ACOT2 | -
(No3) | 8.4175e-07 prot_Q86TX2 [extracellular] + pmet_HMR_0260 [cytosol] → cis-vaccenic acid [cytosol] + CoA [cytosol] + H+ [cytosol] | several | - | ACOT1 | -
(arm) | H2O + oleoyl-CoA → pmet_HMR_0264 | cytosol | - | ACOT7 or ACOT2 or ACOT1 | -
(No1) | 8.4175e-07 prot_O00154 [extracellular] + pmet_HMR_0264 [cytosol] → CoA [cytosol] + H+ [cytosol] + oleate [cytosol] | several | - | ACOT7 | -
(No2) | 8.4175e-07 prot_P49753 [extracellular] + pmet_HMR_0264 [cytosol] → CoA [cytosol] + H+ [cytosol] + oleate [cytosol] | several | - | ACOT2 | -
(No3) | 8.4175e-07 prot_Q86TX2 [extracellular] + pmet_HMR_0264 [cytosol] → CoA [cytosol] + H+ [cytosol] + oleate [cytosol] | several | - | ACOT1 | -
(arm) | (9E)-octadecenoyl-CoA + H2O → pmet_HMR_0268 | cytosol | - | ACOT7 or ACOT2 or ACOT1 | -
(No1) | 8.4175e-07 prot_O00154 [extracellular] + pmet_HMR_0268 [cytosol] → CoA [cytosol] + elaidate [cytosol] + H+ [cytosol] | several | - | ACOT7 | -
(No2) | 8.4175e-07 prot_P49753 [extracellular] + pmet_HMR_0268 [cytosol] → CoA [cytosol] + elaidate [cytosol] + H+ [cytosol] | several | - | ACOT2 | -
(No3) | 8.4175e-07 prot_Q86TX2 [extracellular] + pmet_HMR_0268 [cytosol] → CoA [cytosol] + elaidate [cytosol] + H+ [cytosol] | several | - | ACOT1 | -
(arm) | (7Z)-octadecenoyl-CoA + H2O → pmet_HMR_0272 | cytosol | - | ACOT7 or ACOT2 or ACOT1 | -
(No1) | 8.4175e-07 prot_O00154 [extracellular] + pmet_HMR_0272 [cytosol] → (7Z)-octadecenoic acid [cytosol] + CoA [cytosol] + H+ [cytosol] | several | - | ACOT7 | -
(No2) | 8.4175e-07 prot_P49753 [extracellular] + pmet_HMR_0272 [cytosol] → (7Z)-octadecenoic acid [cytosol] + CoA [cytosol] + H+ [cytosol] | several | - | ACOT2 | -
(No3) | 8.4175e-07 prot_Q86TX2 [extracellular] + pmet_HMR_0272 [cytosol] → (7Z)-octadecenoic acid [cytosol] + CoA [cytosol] + H+ [cytosol] | several | - | ACOT1 | -
(arm) | (6Z,9Z)-octadecadienoyl-CoA + H2O → pmet_HMR_0276 | cytosol | - | ACOT7 or ACOT2 or ACOT1 | -
(No1) | 8.4175e-07 prot_O00154 [extracellular] + pmet_HMR_0276 [cytosol] → (6Z,9Z)-octadecadienoic acid [cytosol] + CoA [cytosol] + H+ [cytosol] | several | - | ACOT7 | -
(No2) | 8.4175e-07 prot_P49753 [extracellular] + pmet_HMR_0276 [cytosol] → (6Z,9Z)-octadecadienoic acid [cytosol] + CoA [cytosol] + H+ [cytosol] | several | - | ACOT2 | -
(No3) | 8.4175e-07 prot_Q86TX2 [extracellular] + pmet_HMR_0276 [cytosol] → (6Z,9Z)-octadecadienoic acid [cytosol] + CoA [cytosol] + H+ [cytosol] | several | - | ACOT1 | -
(arm) | H2O + nonadecanoyl-CoA → pmet_HMR_0280 | cytosol | - | ACOT7 or ACOT2 or ACOT1 | -
(No1) | 8.4175e-07 prot_O00154 [extracellular] + pmet_HMR_0280 [cytosol] → CoA [cytosol] + H+ [cytosol] + nonadecylic acid [cytosol] | several | - | ACOT7 | -
(No2) | 8.4175e-07 prot_P49753 [extracellular] + pmet_HMR_0280 [cytosol] → CoA [cytosol] + H+ [cytosol] + nonadecylic acid [cytosol] | several | - | ACOT2 | -
(No3) | 8.4175e-07 prot_Q86TX2 [extracellular] + pmet_HMR_0280 [cytosol] → CoA [cytosol] + H+ [cytosol] + nonadecylic acid [cytosol] | several | - | ACOT1 | -
(arm) | eicosanoyl-CoA + H2O → pmet_HMR_0284 | cytosol | - | ACOT7 or ACOT2 or ACOT1 | -
(No1) | 8.4175e-07 prot_O00154 [extracellular] + pmet_HMR_0284 [cytosol] → CoA [cytosol] + eicosanoate [cytosol] + H+ [cytosol] | several | - | ACOT7 | -
(No2) | 8.4175e-07 prot_P49753 [extracellular] + pmet_HMR_0284 [cytosol] → CoA [cytosol] + eicosanoate [cytosol] + H+ [cytosol] | several | - | ACOT2 | -
(No3) | 8.4175e-07 prot_Q86TX2 [extracellular] + pmet_HMR_0284 [cytosol] → CoA [cytosol] + eicosanoate [cytosol] + H+ [cytosol] | several | - | ACOT1 | -
(arm) | (13Z)-eicosenoyl-CoA + H2O → pmet_HMR_0290 | cytosol | - | ACOT7 or ACOT2 or ACOT1 | -
(No1) | 8.4175e-07 prot_O00154 [extracellular] + pmet_HMR_0290 [cytosol] → (13Z)-eicosenoic acid [cytosol] + CoA [cytosol] + H+ [cytosol] | several | - | ACOT7 | -
(No2) | 8.4175e-07 prot_P49753 [extracellular] + pmet_HMR_0290 [cytosol] → (13Z)-eicosenoic acid [cytosol] + CoA [cytosol] + H+ [cytosol] | several | - | ACOT2 | -
(No3) | 8.4175e-07 prot_Q86TX2 [extracellular] + pmet_HMR_0290 [cytosol] → (13Z)-eicosenoic acid [cytosol] + CoA [cytosol] + H+ [cytosol] | several | - | ACOT1 | -
(arm) | (11Z)-eicosenoyl-CoA + H2O → pmet_HMR_0294 | cytosol | - | ACOT7 or ACOT2 or ACOT1 | -
(No1) | 8.4175e-07 prot_O00154 [extracellular] + pmet_HMR_0294 [cytosol] → cis-gondoic acid [cytosol] + CoA [cytosol] + H+ [cytosol] | several | - | ACOT7 | -
(No2) | 8.4175e-07 prot_P49753 [extracellular] + pmet_HMR_0294 [cytosol] → cis-gondoic acid [cytosol] + CoA [cytosol] + H+ [cytosol] | several | - | ACOT2 | -
(No3) | 8.4175e-07 prot_Q86TX2 [extracellular] + pmet_HMR_0294 [cytosol] → cis-gondoic acid [cytosol] + CoA [cytosol] + H+ [cytosol] | several | - | ACOT1 | -
(arm) | 9-eicosenoyl-CoA + H2O → pmet_HMR_0298 | cytosol | - | ACOT7 or ACOT2 or ACOT1 | -
(No1) | 8.4175e-07 prot_O00154 [extracellular] + pmet_HMR_0298 [cytosol] → 9-eicosenoic acid [cytosol] + CoA [cytosol] + H+ [cytosol] | several | - | ACOT7 | -
(No2) | 8.4175e-07 prot_P49753 [extracellular] + pmet_HMR_0298 [cytosol] → 9-eicosenoic acid [cytosol] + CoA [cytosol] + H+ [cytosol] | several | - | ACOT2 | -
(No3) | 8.4175e-07 prot_Q86TX2 [extracellular] + pmet_HMR_0298 [cytosol] → 9-eicosenoic acid [cytosol] + CoA [cytosol] + H+ [cytosol] | several | - | ACOT1 | -
(arm) | (8Z,11Z)-eicosadienoyl-CoA + H2O → pmet_HMR_0302 | cytosol | - | ACOT7 or ACOT2 or ACOT1 | -
(No1) | 8.4175e-07 prot_O00154 [extracellular] + pmet_HMR_0302 [cytosol] → 8,11-eicosadienoic acid [cytosol] + CoA [cytosol] + H+ [cytosol] | several | - | ACOT7 | -
(No2) | 8.4175e-07 prot_P49753 [extracellular] + pmet_HMR_0302 [cytosol] → 8,11-eicosadienoic acid [cytosol] + CoA [cytosol] + H+ [cytosol] | several | - | ACOT2 | -
(No3) | 8.4175e-07 prot_Q86TX2 [extracellular] + pmet_HMR_0302 [cytosol] → 8,11-eicosadienoic acid [cytosol] + CoA [cytosol] + H+ [cytosol] | several | - | ACOT1 | -
(arm) | (5Z,8Z,11Z)-eicosatrienoyl-CoA + H2O → pmet_HMR_0306 | cytosol | - | ACOT7 or ACOT2 or ACOT1 | -
(No1) | 8.4175e-07 prot_O00154 [extracellular] + pmet_HMR_0306 [cytosol] → CoA [cytosol] + H+ [cytosol] + mead acid [cytosol] | several | - | ACOT7 | -
(No2) | 8.4175e-07 prot_P49753 [extracellular] + pmet_HMR_0306 [cytosol] → CoA [cytosol] + H+ [cytosol] + mead acid [cytosol] | several | - | ACOT2 | -
(No3) | 8.4175e-07 prot_Q86TX2 [extracellular] + pmet_HMR_0306 [cytosol] → CoA [cytosol] + H+ [cytosol] + mead acid [cytosol] | several | - | ACOT1 | -
(arm) | H2O + heneicosanoyl-CoA → pmet_HMR_0310 | cytosol | - | ACOT7 or ACOT2 or ACOT1 | -
(No1) | 8.4175e-07 prot_O00154 [extracellular] + pmet_HMR_0310 [cytosol] → CoA [cytosol] + H+ [cytosol] + henicosanoic acid [cytosol] | several | - | ACOT7 | -
(No2) | 8.4175e-07 prot_P49753 [extracellular] + pmet_HMR_0310 [cytosol] → CoA [cytosol] + H+ [cytosol] + henicosanoic acid [cytosol] | several | - | ACOT2 | -
(No3) | 8.4175e-07 prot_Q86TX2 [extracellular] + pmet_HMR_0310 [cytosol] → CoA [cytosol] + H+ [cytosol] + henicosanoic acid [cytosol] | several | - | ACOT1 | -
(arm) | docosanoyl-CoA + H2O → pmet_HMR_0314 | cytosol | - | ACOT7 or ACOT2 or ACOT1 | -
(No1) | 8.4175e-07 prot_O00154 [extracellular] + pmet_HMR_0314 [cytosol] → behenic acid [cytosol] + CoA [cytosol] + H+ [cytosol] | several | - | ACOT7 | -
(No2) | 8.4175e-07 prot_P49753 [extracellular] + pmet_HMR_0314 [cytosol] → behenic acid [cytosol] + CoA [cytosol] + H+ [cytosol] | several | - | ACOT2 | -
(No3) | 8.4175e-07 prot_Q86TX2 [extracellular] + pmet_HMR_0314 [cytosol] → behenic acid [cytosol] + CoA [cytosol] + H+ [cytosol] | several | - | ACOT1 | -
(arm) | (13Z)-docosenoyl-CoA + H2O → pmet_HMR_0320 | cytosol | - | ACOT7 or ACOT2 or ACOT1 | -
(No1) | 8.4175e-07 prot_O00154 [extracellular] + pmet_HMR_0320 [cytosol] → cis-erucic acid [cytosol] + CoA [cytosol] + H+ [cytosol] | several | - | ACOT7 | -
(No2) | 8.4175e-07 prot_P49753 [extracellular] + pmet_HMR_0320 [cytosol] → cis-erucic acid [cytosol] + CoA [cytosol] + H+ [cytosol] | several | - | ACOT2 | -
(No3) | 8.4175e-07 prot_Q86TX2 [extracellular] + pmet_HMR_0320 [cytosol] → cis-erucic acid [cytosol] + CoA [cytosol] + H+ [cytosol] | several | - | ACOT1 | -
(arm) | (11Z)-docosenoyl-CoA + H2O → pmet_HMR_0324 | cytosol | - | ACOT7 or ACOT2 or ACOT1 | -
(No1) | 8.4175e-07 prot_O00154 [extracellular] + pmet_HMR_0324 [cytosol] → cis-cetoleic acid [cytosol] + CoA [cytosol] + H+ [cytosol] | several | - | ACOT7 | -
(No2) | 8.4175e-07 prot_P49753 [extracellular] + pmet_HMR_0324 [cytosol] → cis-cetoleic acid [cytosol] + CoA [cytosol] + H+ [cytosol] | several | - | ACOT2 | -
(No3) | 8.4175e-07 prot_Q86TX2 [extracellular] + pmet_HMR_0324 [cytosol] → cis-cetoleic acid [cytosol] + CoA [cytosol] + H+ [cytosol] | several | - | ACOT1 | -
(arm) | H2O + tricosanoyl-CoA → pmet_HMR_0328 | cytosol | - | ACOT7 or ACOT2 or ACOT1 | -
(No1) | 8.4175e-07 prot_O00154 [extracellular] + pmet_HMR_0328 [cytosol] → CoA [cytosol] + H+ [cytosol] + tricosanoic acid [cytosol] | several | - | ACOT7 | -
(No2) | 8.4175e-07 prot_P49753 [extracellular] + pmet_HMR_0328 [cytosol] → CoA [cytosol] + H+ [cytosol] + tricosanoic acid [cytosol] | several | - | ACOT2 | -
(No3) | 8.4175e-07 prot_Q86TX2 [extracellular] + pmet_HMR_0328 [cytosol] → CoA [cytosol] + H+ [cytosol] + tricosanoic acid [cytosol] | several | - | ACOT1 | -
(arm) | H2O + tetracosanoyl-CoA → pmet_HMR_0332 | cytosol | - | ACOT7 or ACOT2 or ACOT1 | -
(No1) | 8.4175e-07 prot_O00154 [extracellular] + pmet_HMR_0332 [cytosol] → CoA [cytosol] + H+ [cytosol] + lignocerate [cytosol] | several | - | ACOT7 | -
(No2) | 8.4175e-07 prot_P49753 [extracellular] + pmet_HMR_0332 [cytosol] → CoA [cytosol] + H+ [cytosol] + lignocerate [cytosol] | several | - | ACOT2 | -
(No3) | 8.4175e-07 prot_Q86TX2 [extracellular] + pmet_HMR_0332 [cytosol] → CoA [cytosol] + H+ [cytosol] + lignocerate [cytosol] | several | - | ACOT1 | -
(arm) | (15Z)-tetracosenoyl-CoA + H2O → pmet_HMR_0338 | cytosol | - | ACOT7 or ACOT2 or ACOT1 | -
(No1) | 8.4175e-07 prot_O00154 [extracellular] + pmet_HMR_0338 [cytosol] → CoA [cytosol] + H+ [cytosol] + nervonic acid [cytosol] | several | - | ACOT7 | -
(No2) | 8.4175e-07 prot_P49753 [extracellular] + pmet_HMR_0338 [cytosol] → CoA [cytosol] + H+ [cytosol] + nervonic acid [cytosol] | several | - | ACOT2 | -
(No3) | 8.4175e-07 prot_Q86TX2 [extracellular] + pmet_HMR_0338 [cytosol] → CoA [cytosol] + H+ [cytosol] + nervonic acid [cytosol] | several | - | ACOT1 | -
(arm) | H2O + hexacosanoyl-CoA → pmet_HMR_0342 | cytosol | - | ACOT7 or ACOT2 or ACOT1 | -
(No1) | 8.4175e-07 prot_O00154 [extracellular] + pmet_HMR_0342 [cytosol] → cerotic acid [cytosol] + CoA [cytosol] + H+ [cytosol] | several | - | ACOT7 | -
(No2) | 8.4175e-07 prot_P49753 [extracellular] + pmet_HMR_0342 [cytosol] → cerotic acid [cytosol] + CoA [cytosol] + H+ [cytosol] | several | - | ACOT2 | -
(No3) | 8.4175e-07 prot_Q86TX2 [extracellular] + pmet_HMR_0342 [cytosol] → cerotic acid [cytosol] + CoA [cytosol] + H+ [cytosol] | several | - | ACOT1 | -
(arm) | H2O + hexacosenoyl-CoA → pmet_HMR_0346 | cytosol | - | ACOT7 or ACOT2 or ACOT1 | -
(No1) | 8.4175e-07 prot_O00154 [extracellular] + pmet_HMR_0346 [cytosol] → CoA [cytosol] + H+ [cytosol] + ximenic acid [cytosol] | several | - | ACOT7 | -
(No2) | 8.4175e-07 prot_P49753 [extracellular] + pmet_HMR_0346 [cytosol] → CoA [cytosol] + H+ [cytosol] + ximenic acid [cytosol] | several | - | ACOT2 | -
(No3) | 8.4175e-07 prot_Q86TX2 [extracellular] + pmet_HMR_0346 [cytosol] → CoA [cytosol] + H+ [cytosol] + ximenic acid [cytosol] | several | - | ACOT1 | -
(arm) | H2O + linolenoyl-CoA → pmet_HMR_0350 | cytosol | - | ACOT7 or ACOT2 or ACOT1 | -
(No1) | 8.4175e-07 prot_O00154 [extracellular] + pmet_HMR_0350 [cytosol] → CoA [cytosol] + H+ [cytosol] + linolenate [cytosol] | several | - | ACOT7 | -
(No2) | 8.4175e-07 prot_P49753 [extracellular] + pmet_HMR_0350 [cytosol] → CoA [cytosol] + H+ [cytosol] + linolenate [cytosol] | several | - | ACOT2 | -
(No3) | 8.4175e-07 prot_Q86TX2 [extracellular] + pmet_HMR_0350 [cytosol] → CoA [cytosol] + H+ [cytosol] + linolenate [cytosol] | several | - | ACOT1 | -
(arm) | (6Z,9Z,12Z,15Z)-octadecatetraenoyl-CoA + H2O → pmet_HMR_0354 | cytosol | - | ACOT7 or ACOT2 or ACOT1 | -
(No1) | 8.4175e-07 prot_O00154 [extracellular] + pmet_HMR_0354 [cytosol] → CoA [cytosol] + H+ [cytosol] + stearidonic acid [cytosol] | several | - | ACOT7 | -
(No2) | 8.4175e-07 prot_P49753 [extracellular] + pmet_HMR_0354 [cytosol] → CoA [cytosol] + H+ [cytosol] + stearidonic acid [cytosol] | several | - | ACOT2 | -
(No3) | 8.4175e-07 prot_Q86TX2 [extracellular] + pmet_HMR_0354 [cytosol] → CoA [cytosol] + H+ [cytosol] + stearidonic acid [cytosol] | several | - | ACOT1 | -
(arm) | (8Z,11Z,14Z,17Z)-eicosatetraenoyl-CoA + H2O → pmet_HMR_0358 | cytosol | - | ACOT7 or ACOT2 or ACOT1 | -
(No1) | 8.4175e-07 prot_O00154 [extracellular] + pmet_HMR_0358 [cytosol] → CoA [cytosol] + H+ [cytosol] + omega-3-arachidonic acid [cytosol] | several | - | ACOT7 | -
(No2) | 8.4175e-07 prot_P49753 [extracellular] + pmet_HMR_0358 [cytosol] → CoA [cytosol] + H+ [cytosol] + omega-3-arachidonic acid [cytosol] | several | - | ACOT2 | -
(No3) | 8.4175e-07 prot_Q86TX2 [extracellular] + pmet_HMR_0358 [cytosol] → CoA [cytosol] + H+ [cytosol] + omega-3-arachidonic acid [cytosol] | several | - | ACOT1 | -
(arm) | (5Z,8Z,11Z,14Z,17Z)-eicosapentaenoyl-CoA + H2O → pmet_HMR_0362 | cytosol | - | ACOT7 or ACOT2 or ACOT1 | -
(No1) | 8.4175e-07 prot_O00154 [extracellular] + pmet_HMR_0362 [cytosol] → CoA [cytosol] + EPA [cytosol] + H+ [cytosol] | several | - | ACOT7 | -
(No2) | 8.4175e-07 prot_P49753 [extracellular] + pmet_HMR_0362 [cytosol] → CoA [cytosol] + EPA [cytosol] + H+ [cytosol] | several | - | ACOT2 | -
(No3) | 8.4175e-07 prot_Q86TX2 [extracellular] + pmet_HMR_0362 [cytosol] → CoA [cytosol] + EPA [cytosol] + H+ [cytosol] | several | - | ACOT1 | -
(arm) | (7Z,10Z,13Z,16Z,19Z)-docosapentaenoyl-CoA + H2O → pmet_HMR_0366 | cytosol | - | ACOT7 or ACOT2 or ACOT1 | -
(No1) | 8.4175e-07 prot_O00154 [extracellular] + pmet_HMR_0366 [cytosol] → CoA [cytosol] + DPA [cytosol] + H+ [cytosol] | several | - | ACOT7 | -
(No2) | 8.4175e-07 prot_P49753 [extracellular] + pmet_HMR_0366 [cytosol] → CoA [cytosol] + DPA [cytosol] + H+ [cytosol] | several | - | ACOT2 | -
(No3) | 8.4175e-07 prot_Q86TX2 [extracellular] + pmet_HMR_0366 [cytosol] → CoA [cytosol] + DPA [cytosol] + H+ [cytosol] | several | - | ACOT1 | -
(arm) | (9Z,12Z,15Z,18Z,21Z)-tetracosapentaenoyl-CoA + H2O → pmet_HMR_0370 | cytosol | - | ACOT7 or ACOT2 or ACOT1 | -
(No1) | 8.4175e-07 prot_O00154 [extracellular] + pmet_HMR_0370 [cytosol] → (9Z,12Z,15Z,18Z,21Z)-TPA [cytosol] + CoA [cytosol] + H+ [cytosol] | several | - | ACOT7 | -
(No2) | 8.4175e-07 prot_P49753 [extracellular] + pmet_HMR_0370 [cytosol] → (9Z,12Z,15Z,18Z,21Z)-TPA [cytosol] + CoA [cytosol] + H+ [cytosol] | several | - | ACOT2 | -
(No3) | 8.4175e-07 prot_Q86TX2 [extracellular] + pmet_HMR_0370 [cytosol] → (9Z,12Z,15Z,18Z,21Z)-TPA [cytosol] + CoA [cytosol] + H+ [cytosol] | several | - | ACOT1 | -
(arm) | (6Z,9Z,12Z,15Z,18Z,21Z)-tetracosahexaenoyl-CoA + H2O → pmet_HMR_0374 | cytosol | - | ACOT7 or ACOT2 or ACOT1 | -
(No1) | 8.4175e-07 prot_O00154 [extracellular] + pmet_HMR_0374 [cytosol] → (6Z,9Z,12Z,15Z,18Z,21Z)-THA [cytosol] + CoA [cytosol] + H+ [cytosol] | several | - | ACOT7 | -
(No2) | 8.4175e-07 prot_P49753 [extracellular] + pmet_HMR_0374 [cytosol] → (6Z,9Z,12Z,15Z,18Z,21Z)-THA [cytosol] + CoA [cytosol] + H+ [cytosol] | several | - | ACOT2 | -
(No3) | 8.4175e-07 prot_Q86TX2 [extracellular] + pmet_HMR_0374 [cytosol] → (6Z,9Z,12Z,15Z,18Z,21Z)-THA [cytosol] + CoA [cytosol] + H+ [cytosol] | several | - | ACOT1 | -
(arm) | (4Z,7Z,10Z,13Z,16Z,19Z)-docosahexaenoyl-CoA + H2O → pmet_HMR_0378 | cytosol | - | ACOT7 or ACOT2 or ACOT1 | -
(No1) | 8.4175e-07 prot_O00154 [extracellular] + pmet_HMR_0378 [cytosol] → CoA [cytosol] + DHA [cytosol] + H+ [cytosol] | several | - | ACOT7 | -
(No2) | 8.4175e-07 prot_P49753 [extracellular] + pmet_HMR_0378 [cytosol] → CoA [cytosol] + DHA [cytosol] + H+ [cytosol] | several | - | ACOT2 | -
(No3) | 8.4175e-07 prot_Q86TX2 [extracellular] + pmet_HMR_0378 [cytosol] → CoA [cytosol] + DHA [cytosol] + H+ [cytosol] | several | - | ACOT1 | -
(arm) | (11Z,14Z,17Z)-eicosatrienoyl-CoA + H2O → pmet_HMR_0382 | cytosol | - | ACOT7 or ACOT2 or ACOT1 | -
(No1) | 8.4175e-07 prot_O00154 [extracellular] + pmet_HMR_0382 [cytosol] → (11Z,14Z,17Z)-eicosatrienoic acid [cytosol] + CoA [cytosol] + H+ [cytosol] | several | - | ACOT7 | -
(No2) | 8.4175e-07 prot_P49753 [extracellular] + pmet_HMR_0382 [cytosol] → (11Z,14Z,17Z)-eicosatrienoic acid [cytosol] + CoA [cytosol] + H+ [cytosol] | several | - | ACOT2 | -
(No3) | 8.4175e-07 prot_Q86TX2 [extracellular] + pmet_HMR_0382 [cytosol] → (11Z,14Z,17Z)-eicosatrienoic acid [cytosol] + CoA [cytosol] + H+ [cytosol] | several | - | ACOT1 | -
(arm) | 13,16,19-docosatrienoyl-CoA + H2O → pmet_HMR_0386 | cytosol | - | ACOT7 or ACOT2 or ACOT1 | -
(No1) | 8.4175e-07 prot_O00154 [extracellular] + pmet_HMR_0386 [cytosol] → 13,16,19-docosatrienoic acid [cytosol] + CoA [cytosol] + H+ [cytosol] | several | - | ACOT7 | -
(No2) | 8.4175e-07 prot_P49753 [extracellular] + pmet_HMR_0386 [cytosol] → 13,16,19-docosatrienoic acid [cytosol] + CoA [cytosol] + H+ [cytosol] | several | - | ACOT2 | -
(No3) | 8.4175e-07 prot_Q86TX2 [extracellular] + pmet_HMR_0386 [cytosol] → 13,16,19-docosatrienoic acid [cytosol] + CoA [cytosol] + H+ [cytosol] | several | - | ACOT1 | -
(arm) | 10,13,16,19-docosatetraenoyl-CoA + H2O → pmet_HMR_0390 | cytosol | - | ACOT7 or ACOT2 or ACOT1 | -
(No1) | 8.4175e-07 prot_O00154 [extracellular] + pmet_HMR_0390 [cytosol] → 10,13,16,19-docosatetraenoic acid [cytosol] + CoA [cytosol] + H+ [cytosol] | several | - | ACOT7 | -
(No2) | 8.4175e-07 prot_P49753 [extracellular] + pmet_HMR_0390 [cytosol] → 10,13,16,19-docosatetraenoic acid [cytosol] + CoA [cytosol] + H+ [cytosol] | several | - | ACOT2 | -
(No3) | 8.4175e-07 prot_Q86TX2 [extracellular] + pmet_HMR_0390 [cytosol] → 10,13,16,19-docosatetraenoic acid [cytosol] + CoA [cytosol] + H+ [cytosol] | several | - | ACOT1 | -
(arm) | 12,15,18,21-tetracosatetraenoyl-CoA + H2O → pmet_HMR_0394 | cytosol | - | ACOT7 or ACOT2 or ACOT1 | -
(No1) | 8.4175e-07 prot_O00154 [extracellular] + pmet_HMR_0394 [cytosol] → 12,15,18,21-tetracosatetraenoic acid [cytosol] + CoA [cytosol] + H+ [cytosol] | several | - | ACOT7 | -
(No2) | 8.4175e-07 prot_P49753 [extracellular] + pmet_HMR_0394 [cytosol] → 12,15,18,21-tetracosatetraenoic acid [cytosol] + CoA [cytosol] + H+ [cytosol] | several | - | ACOT2 | -
(No3) | 8.4175e-07 prot_Q86TX2 [extracellular] + pmet_HMR_0394 [cytosol] → 12,15,18,21-tetracosatetraenoic acid [cytosol] + CoA [cytosol] + H+ [cytosol] | several | - | ACOT1 | -
(arm) | H2O + linoleoyl-CoA → pmet_HMR_0398 | cytosol | - | ACOT7 or ACOT2 or ACOT1 | -
(No1) | 8.4175e-07 prot_O00154 [extracellular] + pmet_HMR_0398 [cytosol] → CoA [cytosol] + H+ [cytosol] + linoleate [cytosol] | several | - | ACOT7 | -
(No2) | 8.4175e-07 prot_P49753 [extracellular] + pmet_HMR_0398 [cytosol] → CoA [cytosol] + H+ [cytosol] + linoleate [cytosol] | several | - | ACOT2 | -
(No3) | 8.4175e-07 prot_Q86TX2 [extracellular] + pmet_HMR_0398 [cytosol] → CoA [cytosol] + H+ [cytosol] + linoleate [cytosol] | several | - | ACOT1 | -
(arm) | gamma-linolenoyl-CoA + H2O → pmet_HMR_0402 | cytosol | - | ACOT7 or ACOT2 or ACOT1 | -
(No1) | 8.4175e-07 prot_O00154 [extracellular] + pmet_HMR_0402 [cytosol] → CoA [cytosol] + gamma-linolenate [cytosol] + H+ [cytosol] | several | - | ACOT7 | -
(No2) | 8.4175e-07 prot_P49753 [extracellular] + pmet_HMR_0402 [cytosol] → CoA [cytosol] + gamma-linolenate [cytosol] + H+ [cytosol] | several | - | ACOT2 | -
(No3) | 8.4175e-07 prot_Q86TX2 [extracellular] + pmet_HMR_0402 [cytosol] → CoA [cytosol] + gamma-linolenate [cytosol] + H+ [cytosol] | several | - | ACOT1 | -
(arm) | dihomo-gamma-linolenoyl-CoA + H2O → pmet_HMR_0406 | cytosol | - | ACOT7 or ACOT2 or ACOT1 | -
(No1) | 8.4175e-07 prot_O00154 [extracellular] + pmet_HMR_0406 [cytosol] → CoA [cytosol] + dihomo-gamma-linolenate [cytosol] + H+ [cytosol] | several | - | ACOT7 | -
(No2) | 8.4175e-07 prot_P49753 [extracellular] + pmet_HMR_0406 [cytosol] → CoA [cytosol] + dihomo-gamma-linolenate [cytosol] + H+ [cytosol] | several | - | ACOT2 | -
(No3) | 8.4175e-07 prot_Q86TX2 [extracellular] + pmet_HMR_0406 [cytosol] → CoA [cytosol] + dihomo-gamma-linolenate [cytosol] + H+ [cytosol] | several | - | ACOT1 | -
(arm) | arachidonyl-CoA + H2O → pmet_HMR_0410 | cytosol | - | ACOT7 or ACOT2 or ACOT1 | -
(No1) | 8.4175e-07 prot_O00154 [extracellular] + pmet_HMR_0410 [cytosol] → arachidonate [cytosol] + CoA [cytosol] + H+ [cytosol] | several | - | ACOT7 | -
(No2) | 8.4175e-07 prot_P49753 [extracellular] + pmet_HMR_0410 [cytosol] → arachidonate [cytosol] + CoA [cytosol] + H+ [cytosol] | several | - | ACOT2 | -
(No3) | 8.4175e-07 prot_Q86TX2 [extracellular] + pmet_HMR_0410 [cytosol] → arachidonate [cytosol] + CoA [cytosol] + H+ [cytosol] | several | - | ACOT1 | -
(arm) | (7Z,10Z,13Z,16Z)-docosatetraenoyl-CoA + H2O → pmet_HMR_0414 | cytosol | - | ACOT7 or ACOT2 or ACOT1 | -
(No1) | 8.4175e-07 prot_O00154 [extracellular] + pmet_HMR_0414 [cytosol] → adrenic acid [cytosol] + CoA [cytosol] + H+ [cytosol] | several | - | ACOT7 | -
(No2) | 8.4175e-07 prot_P49753 [extracellular] + pmet_HMR_0414 [cytosol] → adrenic acid [cytosol] + CoA [cytosol] + H+ [cytosol] | several | - | ACOT2 | -
(No3) | 8.4175e-07 prot_Q86TX2 [extracellular] + pmet_HMR_0414 [cytosol] → adrenic acid [cytosol] + CoA [cytosol] + H+ [cytosol] | several | - | ACOT1 | -
(arm) | (9Z,12Z,15Z,18Z)-tetracosatetraenoyl-CoA + H2O → pmet_HMR_0418 | cytosol | - | ACOT7 or ACOT2 or ACOT1 | -
(No1) | 8.4175e-07 prot_O00154 [extracellular] + pmet_HMR_0418 [cytosol] → (9Z,12Z,15Z,18Z)-TTA [cytosol] + CoA [cytosol] + H+ [cytosol] | several | - | ACOT7 | -
(No2) | 8.4175e-07 prot_P49753 [extracellular] + pmet_HMR_0418 [cytosol] → (9Z,12Z,15Z,18Z)-TTA [cytosol] + CoA [cytosol] + H+ [cytosol] | several | - | ACOT2 | -
(No3) | 8.4175e-07 prot_Q86TX2 [extracellular] + pmet_HMR_0418 [cytosol] → (9Z,12Z,15Z,18Z)-TTA [cytosol] + CoA [cytosol] + H+ [cytosol] | several | - | ACOT1 | -
(arm) | (6Z,9Z,12Z,15Z,18Z)-tetracosapentaenoyl-CoA + H2O → pmet_HMR_0422 | cytosol | - | ACOT7 or ACOT2 or ACOT1 | -
(No1) | 8.4175e-07 prot_O00154 [extracellular] + pmet_HMR_0422 [cytosol] → (6Z,9Z,12Z,15Z,18Z)-TPA [cytosol] + CoA [cytosol] + H+ [cytosol] | several | - | ACOT7 | -
(No2) | 8.4175e-07 prot_P49753 [extracellular] + pmet_HMR_0422 [cytosol] → (6Z,9Z,12Z,15Z,18Z)-TPA [cytosol] + CoA [cytosol] + H+ [cytosol] | several | - | ACOT2 | -
(No3) | 8.4175e-07 prot_Q86TX2 [extracellular] + pmet_HMR_0422 [cytosol] → (6Z,9Z,12Z,15Z,18Z)-TPA [cytosol] + CoA [cytosol] + H+ [cytosol] | several | - | ACOT1 | -
(arm) | (4Z,7Z,10Z,13Z,16Z)-docosapentaenoyl-CoA + H2O → pmet_HMR_0426 | cytosol | - | ACOT7 or ACOT2 or ACOT1 | -
(No1) | 8.4175e-07 prot_O00154 [extracellular] + pmet_HMR_0426 [cytosol] → (4Z,7Z,10Z,13Z,16Z)-DPA [cytosol] + CoA [cytosol] + H+ [cytosol] | several | - | ACOT7 | -
(No2) | 8.4175e-07 prot_P49753 [extracellular] + pmet_HMR_0426 [cytosol] → (4Z,7Z,10Z,13Z,16Z)-DPA [cytosol] + CoA [cytosol] + H+ [cytosol] | several | - | ACOT2 | -
(No3) | 8.4175e-07 prot_Q86TX2 [extracellular] + pmet_HMR_0426 [cytosol] → (4Z,7Z,10Z,13Z,16Z)-DPA [cytosol] + CoA [cytosol] + H+ [cytosol] | several | - | ACOT1 | -
(arm) | (11Z,14Z)-eicosadienoyl-CoA + H2O → pmet_HMR_0430 | cytosol | - | ACOT7 or ACOT2 or ACOT1 | -
(No1) | 8.4175e-07 prot_O00154 [extracellular] + pmet_HMR_0430 [cytosol] → (11Z,14Z)-eicosadienoic acid [cytosol] + CoA [cytosol] + H+ [cytosol] | several | - | ACOT7 | -
(No2) | 8.4175e-07 prot_P49753 [extracellular] + pmet_HMR_0430 [cytosol] → (11Z,14Z)-eicosadienoic acid [cytosol] + CoA [cytosol] + H+ [cytosol] | several | - | ACOT2 | -
(No3) | 8.4175e-07 prot_Q86TX2 [extracellular] + pmet_HMR_0430 [cytosol] → (11Z,14Z)-eicosadienoic acid [cytosol] + CoA [cytosol] + H+ [cytosol] | several | - | ACOT1 | -
(arm) | (13Z,16Z)-docosadienoyl-CoA + H2O → pmet_HMR_0434 | cytosol | - | ACOT7 or ACOT2 or ACOT1 | -
(No1) | 8.4175e-07 prot_O00154 [extracellular] + pmet_HMR_0434 [cytosol] → (13Z,16Z)-docosadienoic acid [cytosol] + CoA [cytosol] + H+ [cytosol] | several | - | ACOT7 | -
(No2) | 8.4175e-07 prot_P49753 [extracellular] + pmet_HMR_0434 [cytosol] → (13Z,16Z)-docosadienoic acid [cytosol] + CoA [cytosol] + H+ [cytosol] | several | - | ACOT2 | -
(No3) | 8.4175e-07 prot_Q86TX2 [extracellular] + pmet_HMR_0434 [cytosol] → (13Z,16Z)-docosadienoic acid [cytosol] + CoA [cytosol] + H+ [cytosol] | several | - | ACOT1 | -
(arm) | 10,13,16-docosatrienoyl-CoA + H2O → pmet_HMR_0438 | cytosol | - | ACOT7 or ACOT2 or ACOT1 | -
(No1) | 8.4175e-07 prot_O00154 [extracellular] + pmet_HMR_0438 [cytosol] → 10,13,16-docosatriynoic acid [cytosol] + CoA [cytosol] + H+ [cytosol] | several | - | ACOT7 | -
(No2) | 8.4175e-07 prot_P49753 [extracellular] + pmet_HMR_0438 [cytosol] → 10,13,16-docosatriynoic acid [cytosol] + CoA [cytosol] + H+ [cytosol] | several | - | ACOT2 | -
(No3) | 8.4175e-07 prot_Q86TX2 [extracellular] + pmet_HMR_0438 [cytosol] → 10,13,16-docosatriynoic acid [cytosol] + CoA [cytosol] + H+ [cytosol] | several | - | ACOT1 | -
(No1) | acetyl-CoA [peroxisome] + H2O [peroxisome] + 0.005144 prot_O14734 [extracellular] → acetate [peroxisome] + CoA [peroxisome] + H+ [peroxisome] | several | - | ACOT8 | -

Genes: ACOT7, ACOT2, ACOT9, ACOT1, ACOT8

Subsystem: Acyl-CoA hydrolysis